Path2Models BMID000000140907: Butirosin and neomycin biosynthesis
Organism: Pedobacter heparinus (strain ATCC 13125 / DSM 2366 / NCIB 9290)
3 reactions and 7 genes.
The model assigns no subsystems; reactions are grouped by the KEGG pathway of their KEGG reaction, so a group may be only a fragment of its pathway. Arrows are two-way because the pipeline did not curate directions.

1. ATP:D-glucose 6-phosphotransferase, EC 2.7.1.1, 2.7.1.2
   H(+) + beta-D-glucose 6-phosphate(2-) + ADP ⇌ ATP + D-glucopyranose  (intracellular)
   Genes: Phep_0679 or Phep_1042 or Phep_2823

2. FMNH2:NAD+ oxidoreductase, EC 1.5.1.-, 1.5.1.29, 1.5.1.39, 1.5.1.41, 1.5.1.42
   2 H(+) + NADH(2-) + flavin mononucleotide ⇌ FMNH2 + NAD(+)  (intracellular)
   Genes: MetaCyc_GHL9_1479_MONOMER

3. FMNH2:NADP+ oxidoreductase, EC 1.5.1.-, 1.5.1.29, 1.5.1.38, 1.5.1.39
   2 H(+) + flavin mononucleotide + NADPH ⇌ FMNH2 + NADP(+)  (intracellular)
   Genes: MetaCyc_GHL9_423_MONOMER or MetaCyc_GHL9_1231_MONOMER or MetaCyc_GHL9_3571_MONOMER